Phenylalanine metabolism in an organism or community that the file does not name
Subsystem of Cola (uditakankananonononono/mega27-02-virtual-cell), a genome-scale metabolic model of an organism or community that the file does not name. It holds 3 reactions and 3 genes.
The model file names no subsystems; reactions are grouped by the subsystem or pathway that their identifiers have in BiGG, VMH, KEGG or MetaCyc, so a group may be only a fragment of its pathway.

1. Phenylacetyl-CoA oxygenase/reductase
   Hydrogen + O2 + Phenylacetyl-CoA => 1,2-Dihydroxy-1,2-dihydrophenylacetyl-CoA  (cytosol)
   Genes: Echvi_0363

2. D Amino acid dehydrogenase  phe D
   FAD + H2O + D-phenylalanine + 2 H+ => FADH2 + Ammonium + Phenylpyruvate  (cytosol)
   Genes: Echvi_3950

3. Phenylpyruvate:oxygen oxidoreductase (hydroxylating,decarboxylating), EC 1.13.11.27
   O2 + Phenylpyruvate => 2-Hydroxyphenylacetate + CO2  (cytosol)
   Genes: Echvi_2983